Peptide metabolism in Enterococcus faecalis UAA769
Subsystem of AGORA2 Enterococcus faecalis UAA769, a genome-scale metabolic model of Enterococcus faecalis UAA769, version 2.01. It holds 18 reactions and 2 genes.

1. Hydrolysis of L-alanyl-L-aspartate, EC 3.4.11.23
   L-alanyl-L-aspartate + Water ⇌ L-alanine + L-aspartate  (cytosol)
   Genes: SC7_RS13235 or SC7_RS07825

2. Hydrolysis of L-alanyl-L-glutamine, EC 3.4.11.23
   L-alanyl-L-glutamine + Water ⇌ L-alanine + L-glutamine  (cytosol)
   Genes: SC7_RS13235 or SC7_RS07825

3. Hydrolysis of L-alanyl-L-glutamate, EC 3.4.11.23
   L-alanyl-L-glutamate + Water ⇌ L-alanine + L-glutamate  (cytosol)
   Genes: SC7_RS13235 or SC7_RS07825

4. Hydrolysis of L-alanylglycine, EC 3.4.11.23
   L-alanylglycine + Water ⇌ L-alanine + Glycine  (cytosol)
   Genes: SC7_RS13235 or SC7_RS07825

5. Hydrolysis of L-alanyl-L-histidine, EC 3.4.11.23
   L-alanyl-L-histidine + Water ⇌ L-alanine + L-histidine  (cytosol)
   Genes: SC7_RS13235 or SC7_RS07825

6. Hydrolysis of L-alanyl-L-leucine, EC 3.4.11.23
   L-alanyl-L-leucine + Water ⇌ L-alanine + L-leucine  (cytosol)
   Genes: SC7_RS13235 or SC7_RS07825

7. Hydrolysis of L-alanyl-L-threonine, EC 3.4.11.23
   L-alanyl-L-threonine + Water ⇌ L-alanine + L-threonine  (cytosol)
   Genes: SC7_RS13235 or SC7_RS07825

8. Hydrolysis of L-methionyl-L-alanine, EC 3.4.11.23
   Water + L-methionyl-L-alanine ⇌ L-alanine + L-methionine  (cytosol)
   Genes: SC7_RS13235 or SC7_RS07825

9. Hydrolysis of Glycyl-L-methionine, EC 3.4.11.23
   Glycyl-L-methionine + Water ⇌ Glycine + L-methionine  (cytosol)
   Genes: SC7_RS13235 or SC7_RS07825

10. Hydrolysis of Glycyl-L-asparagine, EC 3.4.11.23
   Glycyl-L-asparagine + Water ⇌ L-asparagine + Glycine  (cytosol)
   Genes: SC7_RS13235 or SC7_RS07825

11. Hydrolysis of Glycyl-L-aspartate, EC 3.4.11.23
   Glycyl-L-aspartate + Water ⇌ L-aspartate + Glycine  (cytosol)
   Genes: SC7_RS13235 or SC7_RS07825

12. Hydrolysis of Glycyl-L-glutamine, EC 3.4.11.23
   Glycyl-L-glutamine + Water ⇌ L-glutamine + Glycine  (cytosol)
   Genes: SC7_RS13235 or SC7_RS07825

13. Hydrolysis of Glycyl-L-glutamate, EC 3.4.11.23
   Glycyl-L-glutamate + Water ⇌ L-glutamate + Glycine  (cytosol)
   Genes: SC7_RS13235 or SC7_RS07825

14. Hydrolysis of Glycylleucine, EC 3.4.11.2
   Glycylleucine + Water ⇌ Glycine + L-leucine  (cytosol)
   Genes: SC7_RS13235 or SC7_RS07825

15. Hydrolysis of Glycylphenylalanine, EC 3.4.11.2
   Glycylphenylalanine + Water ⇌ Glycine + L-phenylalanine  (cytosol)
   Genes: SC7_RS13235 or SC7_RS07825

16. Hydrolysis of Prolylglycine, EC 3.4.13.18
   Glycylproline + Water ⇌ Glycine + L-proline  (cytosol)
   Genes: SC7_RS13235 or SC7_RS07825

17. Hydrolysis of Glycyl-L-tyrosine, EC 3.4.11.23
   Glycyl-L-tyrosine + Water ⇌ Glycine + L-tyrosine  (cytosol)
   Genes: SC7_RS13235 or SC7_RS07825

18. Gly-Cys aminopeptidase
   Gly-Cys + Water → L-cysteine + Glycine  (cytosol)
   Genes: SC7_RS13235 or SC7_RS07825